Pathway: Novobiocin biosynthesis - Geobacter sulfurreducens KN400
KEGG pathway gsk00401
Organism: Geobacter sulfurreducens KN400 (Prokaryotes > Bacteria > Thermodesulfobacteriota > Geobacter)
Genes are placed on KEGG's reference pathway by orthology. The organism may not use every step.
Class: Metabolism > Biosynthesis of other secondary metabolites

## Reactions
- L-Tyrosine <=> 3-(4-Hydroxyphenyl)pyruvate. L-Tyrosine + 2-Oxoglutarate <=> 3-(4-Hydroxyphenyl)pyruvate + L-Glutamate (R00734, EC 2.6.1.1, 2.6.1.9). Catalysed by aspartate aminotransferase: KN400_1216; histidinol-phosphate aminotransferase: hisC (KN400_3038); aspartate aminotransferase: KN400_1039.
- Prephenate => 3-(4-Hydroxyphenyl)pyruvate. Prephenate + NAD+ <=> 3-(4-Hydroxyphenyl)pyruvate + CO2 + NADH + H+ (R01728, EC 1.3.1.12). Catalysed by prephenate dehydrogenase: tyrA (KN400_2545).
